Male whole body metabolic reconstruction, Harvetta. (Digital-Metabolic-Twin-Centre/gpuGEM): Transport, lysosomal (part 7 of 28)
Organism: Homo sapiens
864 reactions and 25 genes.

232. "V-Type ATPase, H+ Transporting, Lysosomal" (Brain_ATPasel), EC 3.6.3.14
   H2O [cytosol] + ATP [cytosol] → ADP [cytosol] + Phosphate [cytosol] + Hydrogen Ion [compartment l]
   Genes: ((ATP6V0A4 and ATP6V0B and ATP6V0C and ATP6V0E1 and ATP6V0D2) or (ATP6V0A4 and ATP6V0B and ATP6V0C and ATP6V0E1 and ATP6V0D1) or (ATP6V0B and ATP6V0C and ATP6V0E1 and ATP6V0A1 and ATP6V0D2) or (ATP6V0B and ATP6V0C and ATP6V0E1 and ATP6V0A1 and ATP6V0D1) or (ATP6V0B and ATP6V0C and ATP6V0E1 and ATP6V0A4 and ATP6V0D2) or (ATP6V0B and ATP6V0C and ATP6V0E1 and TCIRG1 and ATP6V0D1) or (ATP6V0B and ATP6V0C and ATP6V0E1 and ATP6V0D2 and ATP6V0A4) or (ATP6V0B and ATP6V0C and ATP6V0E1 and ATP6V0D1 and ATP6V0A2) or (ATP6V0B and ATP6V0C and ATP6V0E1 and TCIRG1 and ATP6V0D2) or (ATP6V0B and ATP6V0C and ATP6V0E1 and ATP6V0A4 and ATP6V0D1) or (ATP6V0B and ATP6V0C and ATP6V0E1 and ATP6V0D2 and ATP6V0A2) or (ATP6V0B and ATP6V0C and ATP6V0E1 and ATP6V0D1 and ATP6V0A4) or (ATP6V0B and ATP6V0C and ATP6V0E1 and TCIRG1 and ATP6V0D2) or (ATP6V0B and ATP6V0C and ATP6V0E1 and TCIRG1 and ATP6V0D1)) and ((ATP6V1D and ATP6V1F and ATP6V1E1 and ATP6V1C2 and ATP6V1A and ATP6V1H and ATP6V1G1 and ATP6V1B2) or (ATP6V1D and ATP6V1F and ATP6V1G3 and ATP6V1C2 and ATP6V1B1 and ATP6V1E2 and ATP6V1H and ATP6V1A) or (ATP6V1D and ATP6V1H and ATP6V1F and ATP6V1G2 and ATP6V1E2 and ATP6V1A and ATP6V1B2 and ATP6V1C1) or (ATP6V1D and ATP6V1F and ATP6V1C2 and ATP6V1G2 and ATP6V1A and ATP6V1E2 and ATP6V1H and ATP6V1B2) or (ATP6V1D and ATP6V1F and ATP6V1G2 and ATP6V1H and ATP6V1E1 and ATP6V1C1 and ATP6V1A and ATP6V1B2) or (ATP6V1D and ATP6V1H and ATP6V1F and ATP6V1G2 and ATP6V1E1 and ATP6V1A and ATP6V1C1 and ATP6V1B2) or (ATP6V1D and ATP6V1H and ATP6V1F and ATP6V1G3 and ATP6V1E1 and ATP6V1B1 and ATP6V1A and ATP6V1C1) or (ATP6V1D and ATP6V1F and ATP6V1C2 and ATP6V1E2 and ATP6V1G3 and ATP6V1H and ATP6V1A and ATP6V1B2) or (ATP6V1D and ATP6V1F and ATP6V1G3 and ATP6V1E1 and ATP6V1B1 and ATP6V1A and ATP6V1H and ATP6V1C1) or (ATP6V1D and ATP6V1F and ATP6V1H and ATP6V1E1 and ATP6V1C2 and ATP6V1G2 and ATP6V1B1 and ATP6V1A) or (ATP6V1D and ATP6V1F and ATP6V1G2 and ATP6V1C1 and ATP6V1A and ATP6V1E2 and ATP6V1H and ATP6V1B2) or (ATP6V1D and ATP6V1H and ATP6V1F and ATP6V1A and ATP6V1E2 and ATP6V1G1 and ATP6V1C1 and ATP6V1B2) or (ATP6V1D and ATP6V1H and ATP6V1F and ATP6V1G2 and ATP6V1C2 and ATP6V1B1 and ATP6V1E2 and ATP6V1A) or (ATP6V1D and ATP6V1F and ATP6V1G2 and ATP6V1B1 and ATP6V1E1 and ATP6V1C1 and ATP6V1A and ATP6V1H) or (ATP6V1D and ATP6V1F and ATP6V1E2 and ATP6V1G3 and ATP6V1H and ATP6V1A and ATP6V1B2 and ATP6V1C1) or (ATP6V1D and ATP6V1H and ATP6V1F and ATP6V1G2 and ATP6V1E2 and ATP6V1C1 and ATP6V1A and ATP6V1B2) or (ATP6V1D and ATP6V1F and ATP6V1H and ATP6V1E1 and ATP6V1B1 and ATP6V1A and ATP6V1G3 and ATP6V1C1) or (ATP6V1D and ATP6V1H and ATP6V1F and ATP6V1G2 and ATP6V1E1 and ATP6V1C1 and ATP6V1B1 and ATP6V1A) or (ATP6V1D and ATP6V1F and ATP6V1E1 and ATP6V1A and ATP6V1H and ATP6V1G3 and ATP6V1C1 and ATP6V1B2) or (ATP6V1D and ATP6V1H and ATP6V1F and ATP6V1G2 and ATP6V1B1 and ATP6V1E2 and ATP6V1C1 and ATP6V1A) or (ATP6V1D and ATP6V1F and ATP6V1G2 and ATP6V1E2 and ATP6V1H and ATP6V1A and ATP6V1B2 and ATP6V1C1) or (ATP6V1D and ATP6V1H and ATP6V1F and ATP6V1B1 and ATP6V1A and ATP6V1E2 and ATP6V1G1 and ATP6V1C1) or (ATP6V1D and ATP6V1H and ATP6V1F and ATP6V1G2 and ATP6V1B1 and ATP6V1E2 and ATP6V1C1 and ATP6V1A) or (ATP6V1D and ATP6V1F and ATP6V1G3 and ATP6V1C2 and ATP6V1B1 and ATP6V1A and ATP6V1E2 and ATP6V1H) or (ATP6V1D and ATP6V1F and ATP6V1C2 and ATP6V1B1 and ATP6V1E2 and ATP6V1G3 and ATP6V1H and ATP6V1A) or (ATP6V1D and ATP6V1F and ATP6V1G2 and ATP6V1B1 and ATP6V1H and ATP6V1E1 and ATP6V1A and ATP6V1C1) or (ATP6V1D and ATP6V1H and ATP6V1F and ATP6V1G3 and ATP6V1E1 and ATP6V1C1 and ATP6V1A and ATP6V1B2) or (ATP6V1D and ATP6V1H and ATP6V1F and ATP6V1G3 and ATP6V1E2 and ATP6V1A and ATP6V1B2 and ATP6V1C1) or (ATP6V1D and ATP6V1F and ATP6V1G3 and ATP6V1E1 and ATP6V1A and ATP6V1H and ATP6V1C1 and ATP6V1B2) or (ATP6V1D and ATP6V1H and ATP6V1F and ATP6V1B1 and ATP6V1E2 and ATP6V1G3 and ATP6V1C1 and ATP6V1A) or (ATP6V1D and ATP6V1F and ATP6V1E2 and ATP6V1G3 and ATP6V1H and ATP6V1C1 and ATP6V1A and ATP6V1B2) or (ATP6V1D and ATP6V1F and ATP6V1C2 and ATP6V1G2 and ATP6V1B1 and ATP6V1E2 and ATP6V1H and ATP6V1A) or (ATP6V1D and ATP6V1H and ATP6V1F and ATP6V1G3 and ATP6V1E1 and ATP6V1C2 and ATP6V1A and ATP6V1B2) or (ATP6V1D and ATP6V1H and ATP6V1F and ATP6V1C2 and ATP6V1A and ATP6V1E2 and ATP6V1G1 and ATP6V1B2) or (ATP6V1D and ATP6V1F and ATP6V1C1 and ATP6V1G2 and ATP6V1A and ATP6V1E2 and ATP6V1H and ATP6V1B2) or (ATP6V1D and ATP6V1F and ATP6V1G3 and ATP6V1B1 and ATP6V1E2 and ATP6V1H and ATP6V1C1 and ATP6V1A) or (ATP6V1D and ATP6V1H and ATP6V1F and ATP6V1E1 and ATP6V1G2 and ATP6V1B1 and ATP6V1A and ATP6V1C1) or (ATP6V1D and ATP6V1F and ATP6V1H and ATP6V1G3 and ATP6V1E1 and ATP6V1C2 and ATP6V1A and ATP6V1B2) or (ATP6V1D and ATP6V1H and ATP6V1F and ATP6V1E1 and ATP6V1C1 and ATP6V1A and ATP6V1G3 and ATP6V1B2) or (ATP6V1D and ATP6V1H and ATP6V1F and ATP6V1G2 and ATP6V1E2 and ATP6V1C1 and ATP6V1A and ATP6V1B2) or (ATP6V1D and ATP6V1F and ATP6V1G2 and ATP6V1H and ATP6V1E1 and ATP6V1A and ATP6V1B2 and ATP6V1C1) or (ATP6V1D and ATP6V1F and ATP6V1G2 and ATP6V1E1 and ATP6V1C1 and ATP6V1A and ATP6V1H and ATP6V1B2) or (ATP6V1D and ATP6V1F and ATP6V1G2 and ATP6V1E2 and ATP6V1H and ATP6V1A and ATP6V1B2 and ATP6V1C1) or (ATP6V1D and ATP6V1F and ATP6V1G3 and ATP6V1E1 and ATP6V1C1 and ATP6V1A and ATP6V1H and ATP6V1B2) or (ATP6V1D and ATP6V1F and ATP6V1G3 and ATP6V1E2 and ATP6V1H and ATP6V1C1 and ATP6V1A and ATP6V1B2) or (ATP6V1D and ATP6V1F and ATP6V1E1 and ATP6V1C1 and ATP6V1A and ATP6V1H and ATP6V1G1 and ATP6V1B2) or (ATP6V1D and ATP6V1F and ATP6V1G2 and ATP6V1B1 and ATP6V1H and ATP6V1E1 and ATP6V1C1 and ATP6V1A) or (ATP6V1D and ATP6V1F and ATP6V1E1 and ATP6V1C2 and ATP6V1A and ATP6V1H and ATP6V1G3 and ATP6V1B2) or (ATP6V1D and ATP6V1H and ATP6V1F and ATP6V1E1 and ATP6V1C2 and ATP6V1A and ATP6V1G1 and ATP6V1B2) or (ATP6V1D and ATP6V1F and ATP6V1G3 and ATP6V1B1 and ATP6V1E2 and ATP6V1H and ATP6V1A and ATP6V1C1) or (ATP6V1D and ATP6V1F and ATP6V1H and ATP6V1G3 and ATP6V1E1 and ATP6V1B1 and ATP6V1A and ATP6V1C1) or (ATP6V1D and ATP6V1F and ATP6V1H and ATP6V1E1 and ATP6V1A and ATP6V1G3 and ATP6V1C1 and ATP6V1B2) or (ATP6V1D and ATP6V1F and ATP6V1A and ATP6V1E2 and ATP6V1H and ATP6V1G1 and ATP6V1C1 and ATP6V1B2) or (ATP6V1D and ATP6V1F and ATP6V1G2 and ATP6V1B1 and ATP6V1E2 and ATP6V1H and ATP6V1C1 and ATP6V1A) or (ATP6V1D and ATP6V1F and ATP6V1H and ATP6V1G3 and ATP6V1E1 and ATP6V1C1 and ATP6V1B1 and ATP6V1A) or (ATP6V1D and ATP6V1H and ATP6V1F and ATP6V1E1 and ATP6V1C2 and ATP6V1G2 and ATP6V1A and ATP6V1B2) or (ATP6V1D and ATP6V1F and ATP6V1G2 and ATP6V1B1 and ATP6V1H and ATP6V1E1 and ATP6V1A and ATP6V1C1) or (ATP6V1D and ATP6V1F and ATP6V1C2 and ATP6V1A and ATP6V1E2 and ATP6V1H and ATP6V1G1 and ATP6V1B2) or (ATP6V1D and ATP6V1H and ATP6V1F and ATP6V1E1 and ATP6V1C1 and ATP6V1A and ATP6V1G1 and ATP6V1B2) or (ATP6V1D and ATP6V1H and ATP6V1F and ATP6V1B1 and ATP6V1G3 and ATP6V1E1 and ATP6V1C1 and ATP6V1A) or (ATP6V1D and ATP6V1H and ATP6V1F and ATP6V1C1 and ATP6V1B1 and ATP6V1A and ATP6V1E2 and ATP6V1G1) or (ATP6V1D and ATP6V1F and ATP6V1E1 and ATP6V1C2 and ATP6V1B1 and ATP6V1A and ATP6V1H and ATP6V1G3) or (ATP6V1D and ATP6V1H and ATP6V1F and ATP6V1G2 and ATP6V1B1 and ATP6V1E2 and ATP6V1A and ATP6V1C1) or (ATP6V1D and ATP6V1H and ATP6V1F and ATP6V1C2 and ATP6V1B1 and ATP6V1A and ATP6V1E2 and ATP6V1G1) or (ATP6V1D and ATP6V1F and ATP6V1H and ATP6V1E1 and ATP6V1C2 and ATP6V1A and ATP6V1G3 and ATP6V1B2) or (ATP6V1D and ATP6V1F and ATP6V1C2 and ATP6V1A and ATP6V1E2 and ATP6V1H and ATP6V1G3 and ATP6V1B2) or (ATP6V1D and ATP6V1F and ATP6V1G2 and ATP6V1H and ATP6V1E1 and ATP6V1A and ATP6V1B2 and ATP6V1C1) or (ATP6V1D and ATP6V1F and ATP6V1G2 and ATP6V1H and ATP6V1E1 and ATP6V1C2 and ATP6V1A and ATP6V1B2) or (ATP6V1D and ATP6V1F and ATP6V1G3 and ATP6V1C2 and ATP6V1A and ATP6V1E2 and ATP6V1H and ATP6V1B2) or (ATP6V1D and ATP6V1F and ATP6V1E1 and ATP6V1C1 and ATP6V1A and ATP6V1H and ATP6V1G3 and ATP6V1B2) or (ATP6V1D and ATP6V1H and ATP6V1F and ATP6V1G3 and ATP6V1B1 and ATP6V1E2 and ATP6V1C1 and ATP6V1A) or (ATP6V1D and ATP6V1F and ATP6V1H and ATP6V1C2 and ATP6V1B1 and ATP6V1A and ATP6V1E2 and ATP6V1G1) or (ATP6V1D and ATP6V1H and ATP6V1F and ATP6V1E2 and ATP6V1G3 and ATP6V1A and ATP6V1B2 and ATP6V1C1) or (ATP6V1D and ATP6V1H and ATP6V1F and ATP6V1C2 and ATP6V1E2 and ATP6V1G3 and ATP6V1A and ATP6V1B2) or (ATP6V1D and ATP6V1F and ATP6V1B1 and ATP6V1G1 and ATP6V1H and ATP6V1E1 and ATP6V1C1 and ATP6V1A) or (ATP6V1D and ATP6V1H and ATP6V1F and ATP6V1E1 and ATP6V1C1 and ATP6V1B1 and ATP6V1A and ATP6V1G1) or (ATP6V1D and ATP6V1F and ATP6V1G2 and ATP6V1B1 and ATP6V1A and ATP6V1E2 and ATP6V1H and ATP6V1C1) or (ATP6V1D and ATP6V1F and ATP6V1H and ATP6V1G3 and ATP6V1E1 and ATP6V1C2 and ATP6V1B1 and ATP6V1A) or (ATP6V1D and ATP6V1F and ATP6V1B1 and ATP6V1G1 and ATP6V1H and ATP6V1E1 and ATP6V1A and ATP6V1C1) or (ATP6V1D and ATP6V1F and ATP6V1G1 and ATP6V1H and ATP6V1E1 and ATP6V1A and ATP6V1B2 and ATP6V1C1) or (ATP6V1D and ATP6V1F and ATP6V1E1 and ATP6V1C2 and ATP6V1B1 and ATP6V1A and ATP6V1H and ATP6V1G1) or (ATP6V1D and ATP6V1H and ATP6V1F and ATP6V1G2 and ATP6V1C2 and ATP6V1E2 and ATP6V1A and ATP6V1B2) or (ATP6V1D and ATP6V1F and ATP6V1E1 and ATP6V1C2 and ATP6V1G2 and ATP6V1B1 and ATP6V1A and ATP6V1H) or (ATP6V1D and ATP6V1F and ATP6V1B1 and ATP6V1E2 and ATP6V1G3 and ATP6V1H and ATP6V1A and ATP6V1C1) or (ATP6V1D and ATP6V1F and ATP6V1B1 and ATP6V1G3 and ATP6V1E1 and ATP6V1C1 and ATP6V1A and ATP6V1H) or (ATP6V1D and ATP6V1H and ATP6V1F and ATP6V1G3 and ATP6V1C2 and ATP6V1B1 and ATP6V1E2 and ATP6V1A) or (ATP6V1D and ATP6V1H and ATP6V1F and ATP6V1E1 and ATP6V1B1 and ATP6V1A and ATP6V1G3 and ATP6V1C1) or (ATP6V1D and ATP6V1H and ATP6V1F and ATP6V1G3 and ATP6V1E2 and ATP6V1C1 and ATP6V1A and ATP6V1B2) or (ATP6V1D and ATP6V1F and ATP6V1E1 and ATP6V1B1 and ATP6V1A and ATP6V1H and ATP6V1G1 and ATP6V1C1) or (ATP6V1D and ATP6V1F and ATP6V1G2 and ATP6V1C2 and ATP6V1B1 and ATP6V1E2 and ATP6V1H and ATP6V1A) or (ATP6V1D and ATP6V1F and ATP6V1H and ATP6V1E1 and ATP6V1C1 and ATP6V1A and ATP6V1G3 and ATP6V1B2) or (ATP6V1D and ATP6V1F and ATP6V1C2 and ATP6V1G2 and ATP6V1E2 and ATP6V1H and ATP6V1A and ATP6V1B2) or (ATP6V1D and ATP6V1F and ATP6V1G2 and ATP6V1B1 and ATP6V1E2 and ATP6V1H and ATP6V1A and ATP6V1C1) or (ATP6V1D and ATP6V1H and ATP6V1F and ATP6V1E1 and ATP6V1A and ATP6V1G1 and ATP6V1C1 and ATP6V1B2) or (ATP6V1D and ATP6V1F and ATP6V1G2 and ATP6V1B1 and ATP6V1A and ATP6V1E2 and ATP6V1H and ATP6V1C1) or (ATP6V1D and ATP6V1F and ATP6V1G2 and ATP6V1B1 and ATP6V1H and ATP6V1E1 and ATP6V1C1 and ATP6V1A) or (ATP6V1D and ATP6V1H and ATP6V1F and ATP6V1G2 and ATP6V1E1 and ATP6V1C1 and ATP6V1A and ATP6V1B2) or (ATP6V1D and ATP6V1F and ATP6V1G2 and ATP6V1H and ATP6V1E1 and ATP6V1C1 and ATP6V1A and ATP6V1B2) or (ATP6V1D and ATP6V1F and ATP6V1G3 and ATP6V1C1 and ATP6V1A and ATP6V1E2 and ATP6V1H and ATP6V1B2) or (ATP6V1D and ATP6V1H and ATP6V1F and ATP6V1G3 and ATP6V1E1 and ATP6V1A and ATP6V1C1 and ATP6V1B2) or (ATP6V1D and ATP6V1F and ATP6V1G2 and ATP6V1C2 and ATP6V1A and ATP6V1E2 and ATP6V1H and ATP6V1B2) or (ATP6V1D and ATP6V1F and ATP6V1G3 and ATP6V1E2 and ATP6V1H and ATP6V1A and ATP6V1B2 and ATP6V1C1) or (ATP6V1D and ATP6V1F and ATP6V1G2 and ATP6V1E1 and ATP6V1A and ATP6V1H and ATP6V1B2 and ATP6V1C1) or (ATP6V1D and ATP6V1F and ATP6V1G2 and ATP6V1B1 and ATP6V1E1 and ATP6V1A and ATP6V1H and ATP6V1C1) or (ATP6V1D and ATP6V1F and ATP6V1H and ATP6V1C2 and ATP6V1A and ATP6V1E2 and ATP6V1G1 and ATP6V1B2) or (ATP6V1D and ATP6V1F and ATP6V1G3 and ATP6V1C1 and ATP6V1B1 and ATP6V1A and ATP6V1E2 and ATP6V1H) or (ATP6V1D and ATP6V1H and ATP6V1F and ATP6V1G2 and ATP6V1B1 and ATP6V1E2 and ATP6V1A and ATP6V1C1) or (ATP6V1D and ATP6V1F and ATP6V1G3 and ATP6V1A and ATP6V1E2 and ATP6V1H and ATP6V1C1 and ATP6V1B2) or (ATP6V1D and ATP6V1F and ATP6V1G3 and ATP6V1E1 and ATP6V1C1 and ATP6V1B1 and ATP6V1A and ATP6V1H) or (ATP6V1D and ATP6V1H and ATP6V1F and ATP6V1G3 and ATP6V1E1 and ATP6V1C2 and ATP6V1B1 and ATP6V1A) or (ATP6V1D and ATP6V1F and ATP6V1H and ATP6V1G3 and ATP6V1E1 and ATP6V1A and ATP6V1C1 and ATP6V1B2) or (ATP6V1D and ATP6V1H and ATP6V1F and ATP6V1G2 and ATP6V1E2 and ATP6V1A and ATP6V1B2 and ATP6V1C1) or (ATP6V1D and ATP6V1F and ATP6V1H and ATP6V1B1 and ATP6V1A and ATP6V1E2 and ATP6V1G1 and ATP6V1C1) or (ATP6V1D and ATP6V1F and ATP6V1H and ATP6V1G3 and ATP6V1E1 and ATP6V1C1 and ATP6V1A and ATP6V1B2) or (ATP6V1D and ATP6V1F and ATP6V1E1 and ATP6V1C2 and ATP6V1G2 and ATP6V1A and ATP6V1H and ATP6V1B2) or (ATP6V1D and ATP6V1F and ATP6V1C1 and ATP6V1G2 and ATP6V1B1 and ATP6V1A and ATP6V1E2 and ATP6V1H) or (ATP6V1D and ATP6V1H and ATP6V1F and ATP6V1G3 and ATP6V1C2 and ATP6V1E2 and ATP6V1A and ATP6V1B2) or (ATP6V1D and ATP6V1F and ATP6V1H and ATP6V1E1 and ATP6V1C2 and ATP6V1B1 and ATP6V1A and ATP6V1G3) or (ATP6V1D and ATP6V1H and ATP6V1F and ATP6V1E1 and ATP6V1C2 and ATP6V1B1 and ATP6V1A and ATP6V1G1) or (ATP6V1D and ATP6V1F and ATP6V1C1 and ATP6V1A and ATP6V1E2 and ATP6V1H and ATP6V1G3 and ATP6V1B2) or (ATP6V1D and ATP6V1F and ATP6V1E1 and ATP6V1A and ATP6V1H and ATP6V1G1 and ATP6V1C1 and ATP6V1B2) or (ATP6V1D and ATP6V1H and ATP6V1F and ATP6V1G2 and ATP6V1E1 and ATP6V1B1 and ATP6V1A and ATP6V1C1) or (ATP6V1D and ATP6V1F and ATP6V1G2 and ATP6V1H and ATP6V1E1 and ATP6V1C2 and ATP6V1B1 and ATP6V1A) or (ATP6V1D and ATP6V1F and ATP6V1C1 and ATP6V1A and ATP6V1E2 and ATP6V1H and ATP6V1G1 and ATP6V1B2) or (ATP6V1D and ATP6V1F and ATP6V1B1 and ATP6V1A and ATP6V1E2 and ATP6V1H and ATP6V1G1 and ATP6V1C1) or (ATP6V1D and ATP6V1F and ATP6V1G2 and ATP6V1E2 and ATP6V1H and ATP6V1C1 and ATP6V1A and ATP6V1B2) or (ATP6V1D and ATP6V1H and ATP6V1F and ATP6V1E1 and ATP6V1C2 and ATP6V1G2 and ATP6V1B1 and ATP6V1A) or (ATP6V1D and ATP6V1H and ATP6V1F and ATP6V1E2 and ATP6V1G3 and ATP6V1C1 and ATP6V1A and ATP6V1B2) or (ATP6V1D and ATP6V1F and ATP6V1E1 and ATP6V1B1 and ATP6V1A and ATP6V1H and ATP6V1G3 and ATP6V1C1) or (ATP6V1D and ATP6V1H and ATP6V1F and ATP6V1C1 and ATP6V1A and ATP6V1E2 and ATP6V1G1 and ATP6V1B2) or (ATP6V1D and ATP6V1F and ATP6V1G2 and ATP6V1E1 and ATP6V1C1 and ATP6V1A and ATP6V1H and ATP6V1B2) or (ATP6V1D and ATP6V1F and ATP6V1G1 and ATP6V1H and ATP6V1E1 and ATP6V1C1 and ATP6V1A and ATP6V1B2) or (ATP6V1D and ATP6V1H and ATP6V1F and ATP6V1E1 and ATP6V1C1 and ATP6V1G2 and ATP6V1B1 and ATP6V1A) or (ATP6V1D and ATP6V1F and ATP6V1G3 and ATP6V1B1 and ATP6V1A and ATP6V1E2 and ATP6V1H and ATP6V1C1) or (ATP6V1D and ATP6V1F and ATP6V1G3 and ATP6V1E1 and ATP6V1C2 and ATP6V1A and ATP6V1H and ATP6V1B2) or (ATP6V1D and ATP6V1F and ATP6V1G2 and ATP6V1A and ATP6V1E2 and ATP6V1H and ATP6V1C1 and ATP6V1B2) or (ATP6V1D and ATP6V1F and ATP6V1G2 and ATP6V1C2 and ATP6V1E2 and ATP6V1H and ATP6V1A and ATP6V1B2) or (ATP6V1D and ATP6V1F and ATP6V1H and ATP6V1C1 and ATP6V1B1 and ATP6V1A and ATP6V1E2 and ATP6V1G1) or (ATP6V1D and ATP6V1H and ATP6V1F and ATP6V1E1 and ATP6V1C2 and ATP6V1A and ATP6V1G3 and ATP6V1B2) or (ATP6V1D and ATP6V1H and ATP6V1F and ATP6V1C2 and ATP6V1G2 and ATP6V1B1 and ATP6V1E2 and ATP6V1A) or (ATP6V1D and ATP6V1F and ATP6V1G2 and ATP6V1E1 and ATP6V1A and ATP6V1H and ATP6V1B2 and ATP6V1C1) or (ATP6V1D and ATP6V1F and ATP6V1G2 and ATP6V1C2 and ATP6V1B1 and ATP6V1A and ATP6V1E2 and ATP6V1H) or (ATP6V1D and ATP6V1F and ATP6V1H and ATP6V1E1 and ATP6V1C2 and ATP6V1A and ATP6V1G1 and ATP6V1B2) or (ATP6V1D and ATP6V1F and ATP6V1C2 and ATP6V1G2 and ATP6V1B1 and ATP6V1A and ATP6V1E2 and ATP6V1H) or (ATP6V1D and ATP6V1H and ATP6V1F and ATP6V1C2 and ATP6V1G2 and ATP6V1E2 and ATP6V1A and ATP6V1B2) or (ATP6V1D and ATP6V1F and ATP6V1B1 and ATP6V1E2 and ATP6V1G3 and ATP6V1H and ATP6V1C1 and ATP6V1A) or (ATP6V1D and ATP6V1F and ATP6V1H and ATP6V1E1 and ATP6V1C2 and ATP6V1G2 and ATP6V1A and ATP6V1B2) or (ATP6V1D and ATP6V1F and ATP6V1G2 and ATP6V1E1 and ATP6V1C2 and ATP6V1B1 and ATP6V1A and ATP6V1H) or (ATP6V1D and ATP6V1H and ATP6V1F and ATP6V1E1 and ATP6V1C1 and ATP6V1G2 and ATP6V1A and ATP6V1B2) or (ATP6V1D and ATP6V1F and ATP6V1H and ATP6V1A and ATP6V1E2 and ATP6V1G1 and ATP6V1C1 and ATP6V1B2) or (ATP6V1D and ATP6V1F and ATP6V1G2 and ATP6V1E2 and ATP6V1H and ATP6V1C1 and ATP6V1A and ATP6V1B2) or (ATP6V1D and ATP6V1F and ATP6V1G2 and ATP6V1B1 and ATP6V1E2 and ATP6V1H and ATP6V1A and ATP6V1C1) or (ATP6V1D and ATP6V1F and ATP6V1G2 and ATP6V1B1 and ATP6V1E2 and ATP6V1H and ATP6V1C1 and ATP6V1A) or (ATP6V1D and ATP6V1F and ATP6V1C1 and ATP6V1B1 and ATP6V1A and ATP6V1E2 and ATP6V1H and ATP6V1G3) or (ATP6V1D and ATP6V1F and ATP6V1G2 and ATP6V1E1 and ATP6V1C2 and ATP6V1A and ATP6V1H and ATP6V1B2) or (ATP6V1D and ATP6V1F and ATP6V1H and ATP6V1C1 and ATP6V1A and ATP6V1E2 and ATP6V1G1 and ATP6V1B2) or (ATP6V1D and ATP6V1F and ATP6V1G3 and ATP6V1C2 and ATP6V1E2 and ATP6V1H and ATP6V1A and ATP6V1B2) or (ATP6V1D and ATP6V1F and ATP6V1C1 and ATP6V1B1 and ATP6V1A and ATP6V1E2 and ATP6V1H and ATP6V1G1) or (ATP6V1D and ATP6V1F and ATP6V1E1 and ATP6V1C1 and ATP6V1B1 and ATP6V1A and ATP6V1H and ATP6V1G1) or (ATP6V1D and ATP6V1H and ATP6V1F and ATP6V1G2 and ATP6V1E1 and ATP6V1C2 and ATP6V1B1 and ATP6V1A) or (ATP6V1D and ATP6V1F and ATP6V1C2 and ATP6V1B1 and ATP6V1A and ATP6V1E2 and ATP6V1H and ATP6V1G1) or (ATP6V1D and ATP6V1F and ATP6V1G3 and ATP6V1E1 and ATP6V1C2 and ATP6V1B1 and ATP6V1A and ATP6V1H) or (ATP6V1D and ATP6V1F and ATP6V1G2 and ATP6V1B1 and ATP6V1E1 and ATP6V1A and ATP6V1H and ATP6V1C1) or (ATP6V1D and ATP6V1H and ATP6V1F and ATP6V1E1 and ATP6V1G2 and ATP6V1A and ATP6V1C1 and ATP6V1B2) or (ATP6V1D and ATP6V1H and ATP6V1F and ATP6V1B1 and ATP6V1E2 and ATP6V1G3 and ATP6V1A and ATP6V1C1) or (ATP6V1D and ATP6V1F and ATP6V1G2 and ATP6V1A and ATP6V1E2 and ATP6V1H and ATP6V1C1 and ATP6V1B2) or (ATP6V1D and ATP6V1H and ATP6V1F and ATP6V1C2 and ATP6V1B1 and ATP6V1E2 and ATP6V1G3 and ATP6V1A) or (ATP6V1D and ATP6V1H and ATP6V1F and ATP6V1G3 and ATP6V1B1 and ATP6V1E2 and ATP6V1A and ATP6V1C1) or (ATP6V1D and ATP6V1F and ATP6V1A and ATP6V1E2 and ATP6V1H and ATP6V1G3 and ATP6V1C1 and ATP6V1B2) or (ATP6V1D and ATP6V1F and ATP6V1G2 and ATP6V1C1 and ATP6V1B1 and ATP6V1A and ATP6V1E2 and ATP6V1H) or (ATP6V1D and ATP6V1H and ATP6V1F and ATP6V1E1 and ATP6V1C2 and ATP6V1B1 and ATP6V1A and ATP6V1G3) or (ATP6V1D and ATP6V1H and ATP6V1F and ATP6V1E1 and ATP6V1B1 and ATP6V1A and ATP6V1G1 and ATP6V1C1) or (ATP6V1D and ATP6V1H and ATP6V1F and ATP6V1E1 and ATP6V1A and ATP6V1G3 and ATP6V1C1 and ATP6V1B2) or (ATP6V1D and ATP6V1F and ATP6V1H and ATP6V1E1 and ATP6V1C2 and ATP6V1B1 and ATP6V1A and ATP6V1G1) or (ATP6V1D and ATP6V1F and ATP6V1B1 and ATP6V1A and ATP6V1E2 and ATP6V1H and ATP6V1G3 and ATP6V1C1) or (ATP6V1D and ATP6V1F and ATP6V1C2 and ATP6V1B1 and ATP6V1A and ATP6V1E2 and ATP6V1H and ATP6V1G3) or (ATP6V1D and ATP6V1H and ATP6V1F and ATP6V1G3 and ATP6V1E1 and ATP6V1C1 and ATP6V1B1 and ATP6V1A) or (ATP6V1D and ATP6V1F and ATP6V1G2 and ATP6V1B1 and ATP6V1E1 and ATP6V1C1 and ATP6V1A and ATP6V1H) or (ATP6V1D and ATP6V1H and ATP6V1F and ATP6V1G2 and ATP6V1E1 and ATP6V1C2 and ATP6V1A and ATP6V1B2) or (ATP6V1D and ATP6V1F and ATP6V1B1 and ATP6V1G3 and ATP6V1H and ATP6V1E1 and ATP6V1C1 and ATP6V1A))

233. "Transport of Coenzyme A (Diffusion), Lysosomal" (Brain_COAtl)
   CoA [cytosol] ⇌ CoA [compartment l]
   MetaNetX MNXR96815

234. "Chondroitin Sulfate A Transport, Extracellular to Lysosome" (Brain_CSPG_Atly)
   Chondroitin Sulfate A (GalNac4S-Glca) Proteoglycan [extracellular space] → Chondroitin Sulfate A (GalNac4S-Glca) Proteoglycan [compartment l]
   MetaNetX MNXR96930

235. "Chondroitin Sulfate B Transport, Extracellular to Lysosome" (Brain_CSPG_Btly)
   Chondroitin Sulfate B / Dermatan Sulfate (Idoa2S-GalNac4S) Proteoglycan [extracellular space] → Chondroitin Sulfate B / Dermatan Sulfate (Idoa2S-GalNac4S) Proteoglycan [compartment l]
   MetaNetX MNXR96931

236. "Chondroitin Sulfate E Transport, Extracellular to Lysosome" (Brain_CSPG_Etly)
   "Chondroitin Sulfate E (GalNac4,6Dis-Glca) Proteoglycan" [extracellular space] → "Chondroitin Sulfate E (GalNac4,6Dis-Glca) Proteoglycan" [compartment l]
   MetaNetX MNXR96934

237. "Transport of Dephospho Coenzyme A via Diffusion, Lysosomal" (Brain_DPCOAtl)
   Dephospho-CoA [compartment l] ⇌ Dephospho-CoA [cytosol]
   MetaNetX MNXR97764

238. Transport of Galactosyl Glucosyl Ceramide (Brain_GALGLUSIDEtl)
   Galactosyl Glucosyl Ceramide [cytosol] ⇌ Galactosyl Glucosyl Ceramide [compartment l]
   MetaNetX MNXR99974

239. Galactose Efflux from Lysosome (Brain_GALtly)
   D-Galactose [compartment l] → D-Galactose [cytosol]
   MetaNetX MNXR100025

240. Globoside Intracellular Transport (Brain_GBSIDEtl)
   Tetrahexosylceramide (d18:1/12:0) [cytosol] ⇌ Tetrahexosylceramide (d18:1/12:0) [compartment l]
   MetaNetX MNXR100058

241. Glucose Efflux from Lysosome (Brain_GLCtly)
   D-Glucose [compartment l] → D-Glucose [cytosol]
   MetaNetX MNXR100188

242. "H2O Transport, Lysosomal" (Brain_H2Otly)
   H2O [cytosol] ⇌ H2O [compartment l]
   MetaNetX MNXR98641

243. "Hyaluronan Transport, Extracellular to Lysosome" (Brain_HAtly), EC 3.2.1.35
   Hyaluronic acid [extracellular space] → Hyaluronic acid [compartment l]
   MetaNetX MNXR100564

244. "Heparan Sulfate Transport, Extracellular to Lysosome" (Brain_HSPGtly)
   Heparan Sulfate Proteoglycan [extracellular space] → Heparan Sulfate Proteoglycan [compartment l]
   MetaNetX MNXR100739

245. "Keratan Sulfate Ii (Core 2) Transport, Extracellular to Lysosome" (Brain_KSII_CORE2tly)
   Keratan Sulfate Ii (Core 2-Linked) [extracellular space] → Keratan Sulfate Ii (Core 2-Linked) [compartment l]
   MetaNetX MNXR100943

246. Fatty Acid Intracellular Transport (Brain_Rtotaltl)
   R Total [cytosol] ⇌ R Total [compartment l]
   MetaNetX MNXR104110

247. Transport of Sulfatide Galactocerebroside (Brain_SGALSIDEtl)
   Sulfatide Galactocerebroside [cytosol] ⇌ Sulfatide Galactocerebroside [compartment l]
   MetaNetX MNXR104359

248. "Sulfate Transport, Lysosomal" (Brain_SO4tl)
   Sulfate [compartment l] ⇌ Sulfate [cytosol]
   MetaNetX MNXR104469

249. Sphingosine Intracellular Transport (Brain_SPHINGStl)
   Sphingosine [cytosol] ⇌ Sphingosine [compartment l]
   MetaNetX MNXR104484

250. Sphingomyelin Intracellular Transport (Brain_SPHMYLNtl)
   Sphingomyelin [cytosol] ⇌ Sphingomyelin [compartment l]
   MetaNetX MNXR104488

251. UDPacgal Intracellular Transport (Brain_UDPACGALtl)
   Uridine diphosphate-N-acetylgalactosamine [cytosol] ⇌ Uridine diphosphate-N-acetylgalactosamine [compartment l]
   MetaNetX MNXR105046

252. UDP Intracellular Transport (Brain_UDPtl)
   Uridine 5'-diphosphate [cytosol] ⇌ Uridine 5'-diphosphate [compartment l]
   MetaNetX MNXR105076

253. Xylose Efflux from Lysosome (Brain_XYLtly)
   D-Xylose [compartment l] → D-Xylose [cytosol]
   MetaNetX MNXR105270

254. Facilitated Diffusion (Brain_r1150)
   Phosphate [compartment l] → Phosphate [cytosol]
   MetaNetX MNXR102871

255. HMR_7198 (Brain_HMR_7198), EC 2.4.1.186
   Protein-Linked Serine Residue (Glycosaminoglycan Attachment Site) [compartment l] ⇌ Protein-Linked Serine Residue (Glycosaminoglycan Attachment Site) [endoplasmic reticulum]

256. HMR_7711 (Brain_HMR_7711)
   AMP [cytosol] ⇌ AMP [compartment l]

257. N-Acetyl-Galactosamine Lysosomal Efflux (Lung_ACGALtly)
   N-Acetylgalactosamine [compartment l] → N-Acetylgalactosamine [cytosol]
   MetaNetX MNXR95244

258. N-Acetyl-Glucosamine Lysosomal Efflux (Lung_ACGAMtly)
   N-Acetyl-D-glucosamine [compartment l] → N-Acetyl-D-glucosamine [cytosol]
   MetaNetX MNXR95252

259. Acgbgbside Hs Intracellular Transport (Lung_ACGBGBSIDEtl)
   Beta GalNAc globoside (homo sapiens) [cytosol] ⇌ Beta GalNAc globoside (homo sapiens) [compartment l]
   MetaNetX MNXR95254

260. N-Acetylneuraminate Transport into Lysososme (Lung_ACNAMlt)
   Hydrogen Ion [cytosol] + N-Acetylneuraminic acid [cytosol] ⇌ Hydrogen Ion [compartment l] + N-Acetylneuraminic acid [compartment l]
   Genes: SLC17A5
   MetaNetX MNXR95291

261. Transport of Glucuronate into Lysososme (Lung_GLCURtly)
   Hydrogen Ion [cytosol] + D-Glucuronic acid [cytosol] ⇌ Hydrogen Ion [compartment l] + D-Glucuronic acid [compartment l]
   Genes: SLC17A5
   MetaNetX MNXR100234

262. "Transport of Iduronate, Lysososmal" (Lung_IDOURtly)
   Hydrogen Ion [cytosol] + Iduronic acid [cytosol] ⇌ Hydrogen Ion [compartment l] + Iduronic acid [compartment l]
   Genes: SLC17A5
   MetaNetX MNXR100806

263. Adenosine Faciliated Transport from Lysosome (Lung_ADNtl)
   Adenosine [compartment l] ⇌ Adenosine [cytosol]
   Genes: SLC29A3
   MetaNetX MNXR95460